# Cardiolipin Biosynthesis CL(8:0/14:0/20:0/a-21:0) (SMP0309012)

Organism: Mus musculus
Category: Metabolite Pathway / Metabolic

## Summary
Cardiolipin (CL) is an important component of the inner mitochondrial membrane where it constitutes about 20% of the total lipid composition. It is essential for the optimal function of numerous enzymes that are involved in mitochondrial energy metabolism (Wikipedia). Cardiolipin biosynthesis occurs mainly in the mitochondria, but there also exists an alternative synthesis route for CDP-diacylglycerol that takes place in the endoplasmic reticulum. This second route may supplement this pathway. All membrane-localized enzymes are coloured dark green in the image. First, dihydroxyacetone phosphate (or glycerone phosphate) from glycolysis is used by the cytosolic enzyme glycerol-3-phosphate dehydrogenase [NAD(+)] to synthesize sn-glycerol 3-phosphate. Second, the mitochondrial outer membrane enzyme glycerol-3-phosphate acyltransferase esterifies an acyl-group to the sn-1 position of sn-glycerol 3-phosphate to form 1-acyl-sn-glycerol 3-phosphate (lysophosphatidic acid or LPA). Third, the enzyme 1-acyl-sn-glycerol-3-phosphate acyltransferase converts LPA into phosphatidic acid (PA or 1,2-diacyl-sn-glycerol 3-phosphate) by esterifying an acyl-group to the sn-2 position of the glycerol backbone. PA is then transferred to the inner mitochondrial membrane to continue cardiolipin synthesis. Fourth, magnesium-dependent phosphatidate cytidylyltransferase catalyzes the conversion of PA into CDP-diacylglycerol. Fifth, CDP-diacylglycerol--glycerol-3-phosphate 3-phosphatidyltransferase synthesizes phosphatidylglycerophosphate (PGP). Sixth, phosphatidylglycerophosphatase and protein-tyrosine phosphatase dephosphorylates PGP to form phosphatidylglycerol (PG). Last, cardiolipin synthase catalyzes the synthesis of cardiolipin by transferring a phosphatidyl group from a second CDP-diacylglycerol to PG. It requires a divalent metal cation cofactor.

## Reactions among these elements
1. Dihydroxyacetone phosphate + NADH => Glycerol 3-phosphate + NAD; enzyme: Glycerol-3-phosphate dehydrogenase [NAD(+)], cytoplasmic (Gpd1)
2. Octanoyl-CoA + Glycerol 3-phosphate => Coenzyme A + LysoPA(8:0/0:0); enzyme: Glycerol-3-phosphate acyltransferase (Gpam)
3. LysoPA(8:0/0:0) + Tetradecanoyl-CoA  => Coenzyme A + PA(8:0/14:0); enzyme: 1-Acyl-sn-glycerol-3-phosphate acyltransferase epsilon

## Proteins
Glycerol-3-phosphate dehydrogenase [NAD(+)], cytoplasmic (Gpd1, P13707); Glycerol-3-phosphate dehydrogenase [NAD(+)], cytoplasmic (Gpd1, Q5DTS5); 1-Acyl-sn-glycerol-3-phosphate acyltransferase epsilon (Agpat5, Q9D1E8); 1-acyl-sn-glycerol-3-phosphate acyltransferase epsilon (Agpat5, Q8CGN6); Phosphatidate cytidylyltransferase 2 (Cds2, Q99L43); Phosphatidate cytidylyltransferase 2 (Cds2, Q6NSU1); CDP-diacylglycerol--glycerol-3-phosphate 3-phosphatidyltransferase, mitochondrial (Pgs1, Q8BHF7); CDP-diacylglycerol--glycerol-3-phosphate 3-phosphatidyltransferase, mitochondrial (Pgs1, Q8R4R7); Phosphatidylglycerophosphatase and protein-tyrosine phosphatase 1 (Ptpmt1, Q66GT5); Phosphatidylglycerophosphatase and protein-tyrosine phosphatase 1 (Ptpmt1, Q9D622); Glycerol-3-phosphate acyltransferase; Cardiolipin synthase

## Genes in the diagram
Gpam, Crls1

## Metabolites
Coenzyme A; Cytidine monophosphate; Cytidine triphosphate; Dihydroxyacetone phosphate; Glycerol 3-phosphate; Hydrogen Ion; LysoPA(8:0/0:0); NAD; NADH; Octanoyl-CoA; PA(8:0/14:0); PG(16:0/16:0); Phosphate; Pyrophosphate; Tetradecanoyl-CoA ; Water

## References
PMID 3027100, PMID 3755721, PMID 3015943, PMID 1721057, PMID 16682971, PMID 16141072